Galactose metabolism in Leuconostoc mesenteroides subsp mesenteroides J18
Subsystem of AGORA2 Leuconostoc mesenteroides subsp mesenteroides J18, a genome-scale metabolic model of Leuconostoc mesenteroides subsp mesenteroides J18, version 2.01. It holds 10 reactions and 14 genes.
Reactions are grouped by the subsystem they have in other AGORA2 strains.

reaction | equation | compartment | EC | gene rule | PMID
Digalactosyl-diacylglycerol galactohydrolase | Digalactosyl-diacylglycerol + Water <-> D-Galactosyldiacylglycerol + D-Galactose | cytoplasm | - | WP_014324237.1 | -
Epimelibiose galactohydrolase | Epimelibiose + Water <-> D-Galactose + D-Mannose | cytoplasm | - | WP_014324237.1 | -
Galactokinase | ATP + D-Galactose -> ADP + D-galactopyranose 1-phosphate + proton | cytoplasm | 2.7.1.6 | MI1_RS04275 or WP_014324869.1 or MI1_RS05870 or WP_014324619.1 | -
Galactose-1-Phosphate Uridylyltransferase | D-galactopyranose 1-phosphate + proton + UTP <-> Diphosphate + UDP-D-galactose(2-) | cytoplasm | 2.7.7.10, 2.7.7.64 | MI1_RS04280 | -
UDPglucose 4-Epimerase | UDPglucose <-> UDP-D-galactose(2-) | cytoplasm | 5.1.3.2 | MI1_RS01335 | -
UDPglucose-Hexose-1-Phosphate Uridylyltransferase | D-galactopyranose 1-phosphate + UDPglucose <-> D-Glucose 1-phosphate + UDP-D-galactose(2-) | cytoplasm | 2.7.7.12 | - | -
UTP-Glucose-1-Phosphate Uridylyltransferase | D-Glucose 1-phosphate + proton + UTP <-> Diphosphate + UDPglucose | cytoplasm | 2.7.7.9 | MI1_RS02895 or WP_010285820.1 | -
galactose-6-phosphate isomerase | 6-Phospho-D-galactose <-> D-Tagatose 6-phosphate | cytoplasm | 5.3.1.26 | WP_014324600.1 or MI1_RS04150 | -
3-Ketolactose galactohydrolase | 3-Ketolactose + Water <-> 3-Keto-beta-D-galactose + beta D-glucose | cytoplasm | - | MI1_RS05885 or MI1_RS04100 or WP_014324590.1 | -
b-galactosidase | Water + Lactose -> D-Galactose + D-glucose | cytoplasm | 3.2.1.23 | MI1_RS04100 or MI1_RS05885 or WP_014324590.1 or WP_014324590.1 or MI1_RS04100 or MI1_RS05885 | -

Genes: WP_014324237.1, WP_014324600.1, MI1_RS04150, MI1_RS04275, WP_014324869.1, MI1_RS05870, WP_014324619.1, MI1_RS04280, MI1_RS02895, WP_010285820.1, MI1_RS05885, MI1_RS04100, WP_014324590.1, MI1_RS01335